Pichia pastoris GEM model (genmnz/ashry): NAD Biosynthesis
Organism: Komagataella pastoris
21 reactions.

- H2O + NAD+ -> H+ + Nicotinamide + ADP-ribose in the mitochondria. NAD nucleosidase, mitochondrial (EC 3.2.2.5), no gene assigned.
- H2O + Nicotinamide <-> Ammonium + Nicotinate in the mitochondria. nicotinamidase, reversible, mitochondrial (EC 3.5.1.19), no gene assigned.
- H+ + Nicotinate + 5-Phospho-alpha-D-ribose 1-diphosphate -> Diphosphate + Nicotinate D-ribonucleotide in the mitochondria. NAPRTase, mitochondrial (EC 2.4.2.11), no gene assigned.
- H+ + ATP + Nicotinate D-ribonucleotide -> Diphosphate + Deamino-NAD+ in the mitochondria. nicotinate-nucleotide adenylyltransferase, mitochondrial (EC 2.7.7.1), no gene assigned.
- H2O + NADP -> Phosphate + NAD+ in the mitochondria. NADP phosphatase (EC 3.1.3.-), no gene assigned.
- Phosphate + N-Ribosylnicotinamide <-> H+ + Nicotinamide + alpha-D-Ribose 1-phosphate in the cytosol. purine-nucleoside phosphorylase (EC 2.4.2.1), no gene assigned.
- Nicotinamide + S-Adenosyl-L-methionine -> S-Adenosyl-L-homocysteine + 1-Methylnicotinamide in the cytosol. Nicotinamide N-methyltransferase (EC 2.1.1.1), no gene assigned.
- H2O + Nicotinamide <-> Ammonium + Nicotinate in the cytosol. nicotinamidase, reversible (EC 3.5.1.19), no gene assigned.
- H+ + 5-Phospho-alpha-D-ribose 1-diphosphate + Nicotinate -> Diphosphate + Nicotinate D-ribonucleotide in the cytosol. NAPRTase (EC 2.4.2.11), no gene assigned.
- H+ + ATP + Nicotinate D-ribonucleotide -> Diphosphate + Deamino-NAD+ in the cytosol. nicotinate-nucleotide adenylyltransferase (EC 2.7.7.1), no gene assigned.
- Ammonium + ATP + Deamino-NAD+ -> Diphosphate + H+ + NAD+ + AMP in the cytosol. NAD synthase (nh3) (EC 6.3.5.1), no gene assigned.
- 2 H+ + 5-Phospho-alpha-D-ribose 1-diphosphate + Quinolinate -> Diphosphate + CO2 + Nicotinate D-ribonucleotide in the mitochondria. nicotinate-nucleotide diphosphorylase (carboxylating), mitochondrial (EC 2.4.2.19), no gene assigned.
- Phosphate + Adenosine <-> Adenine + alpha-D-Ribose 1-phosphate in the mitochondria. purine-nucleoside phosphorylase (Adenosine), mitochondrial (EC 2.4.2.1), no gene assigned.
- Phosphate + Guanosine <-> alpha-D-Ribose 1-phosphate + Guanine in the mitochondria. purine-nucleoside phosphorylase (Guanosine), mitochondrial (EC 2.4.2.1), no gene assigned.
- ATP + N-Ribosylnicotinamide -> H+ + ADP + Nicotinamide D-ribonucleotide in the cytosol. ribosylnicotinamide kinase (EC 2.7.1.22), no gene assigned.
- H+ + ATP + Nicotinamide D-ribonucleotide -> Diphosphate + NAD+ in the cytosol. nicotinamide-nucleotide adenylyltransferase (EC 2.7.7.1), no gene assigned.
- ATP + Ammonium + Deamino-NAD+ -> H+ + Diphosphate + AMP + NAD+ in the nucleus. NAD synthase (nh3), nuclear (EC 6.3.1.5, 6.3.5.1), no gene assigned.
- ATP + NAD+ -> H+ + ADP + NADP in the cytosol. NAD kinase (EC 2.7.1.23), no gene assigned.
- ATP + NAD+ -> H+ + ADP + NADP in the mitochondria. NAD kinase, mitochondrial (EC 2.7.1.23), no gene assigned.
- H+ + ATP + Nicotinamide D-ribonucleotide -> Diphosphate + NAD+ in the mitochondria. nicotinamide-nucleotide adenylyltransferase, mitochondrial (EC 2.7.7.1), no gene assigned.
- 2 H+ + 5-Phospho-alpha-D-ribose 1-diphosphate + Quinolinate -> Diphosphate + CO2 + Nicotinate D-ribonucleotide in the cytosol. nicotinate-nucleotide diphosphorylase (carboxylating) (EC 2.4.2.19), no gene assigned.